Sulfur metabolism in an organism or community that the file does not name
Subsystem of SRR9274673.asm1 (Gibbons-Lab/2021_microbiome_course_data), a genome-scale metabolic model of an organism or community that the file does not name. It holds 3 reactions and 3 genes.
The model file names no subsystems; reactions are grouped by the subsystem or pathway that their identifiers have in BiGG, VMH, KEGG or MetaCyc, so a group may be only a fragment of its pathway.

reaction | equation | compartment | EC | gene rule | PMID
Adenosine 5'-phosphosulfate reductase; | Adenosine 5'-phosphosulfate + Reduced thioredoxin => AMP + 2 H+ + Sulfite + Oxidized thioredoxin | cytosol | 1.8.4.10 | k141_169_72 or k141_78_197 | -
Metanesulfonate reductase  NADPH2 | Methanethiol + 3 H2O + 3 NADP+ <=> 4 H+ + Methanesulfonate + 3 NADPH | cytosol | 1.8.2.2 | - | -
Sulfite reductase (menaquinol) periplasmic | 2 H+ [periplasm] + 3 Menaquinol 8 [cytosol] + Sulfite [periplasm] => 3 H2O [periplasm] + Hydrogen sulfide [periplasm] + 3 Menaquinone 8 [cytosol] | several | - | k141_123_75 | -

Genes: k141_169_72, k141_78_197, k141_123_75